ModelinRefCondition_ctp_c (bgoli/cbmpy-dev), a genome-scale metabolic model of an organism or community that the file does not name: subsystems with one or two reactions
The model file names no subsystems; reactions are grouped by the subsystem or pathway that their identifiers have in BiGG, VMH, KEGG or MetaCyc, so a group may be only a fragment of its pathway.

Nucleotide Metabolism
1. CTP synthase (NH3), EC 6.3.4.2
   ATP + Ammonium + UTP -> ADP + 2 H+ + Phosphate + CTP  (cytosol)

Peptidoglycan biosynthesis
1. Peptidoglycan subunit synthesis Synechocystis sp. PCC6803
   Undecaprenyl-diphospho-N-acetylmuramoyl-(N-acetylglucosamine)-L-ala-D-glu-meso-2,6-diaminopimeloyl-D-ala-D-ala -> H+ + Peptidoglycan subunit of Synechocystis sp. PCC8603 + Undecaprenyl diphosphate  (cytosol)
2. Flypase
   Peptidoglycan subunit of Synechocystis sp. PCC8603 [cytosol] -> Peptidoglycan subunit of Synechocystis sp. PCC8603 [periplasm]

Vitamin B6 metabolism
1. pyridoxine oxidase, EC 1.1.3.12, 1.4.3.5
   O2 + Pyridoxine <-> Hydrogen peroxide + Pyridoxal  (cytosol)
2. pyridoxine 5'-phosphate oxidase
   O2 + Pyridoxine 5'-phosphate <-> Hydrogen peroxide + Pyridoxal 5'-phosphate  (cytosol)

Butanoate metabolism
1. succinate-semialdehyde dehydrogenase (NADP) reversible
   H2O + NADP+ + Succinic semialdehyde <-> 2 H+ + NADPH + Succinate  (cytosol)
2. HCO3 equilibration reaction, EC 4.2.1.1
   CO2 + H2O <-> H+ + Bicarbonate  (cytosol)

Glyoxylate Metabolism
1. glycerate kinase, EC 2.7.1.31
   ATP + (R)-Glycerate -> ADP + H+ + 3-Phospho-D-glycerate  (cytosol)
2. glyoxalate carboligase, EC 4.1.1.47
   H+ + 2 Glyoxylate -> CO2 + 2-Hydroxy-3-oxopropanoate  (cytosol)

Cofactor biosynthesis: Vitamin B12
1. Precorrin 5 <=> Precorrin 6X, EC 2.1.1.152
   H2O + S-Adenosyl-L-methionine + Precorrin 5 -> H+ + Acetate + S-Adenosyl-L-homocysteine + Precorrin 6A  (cytosol)
2. precorrin-8X methylmutase, EC 5.4.99.61
   H+ + Precorrin 8 -> Hydrogenobyrinate  (cytosol)

Tetrahydrobiopterin
1. 6-pyruvoyltetrahydropterin synthase, EC 4.2.3.12
   2-Amino-4-hydroxy-6-(erythro-1,2,3-trihydroxypropyl)dihydropteridine triphosphate -> Inorganic triphosphate + 6-Pyruvoyl-5,6,7,8-tetrahydropterin  (cytosol)

ROS Detoxification
1. catalase, EC 1.11.1.21, 1.11.1.6
   2 Hydrogen peroxide -> O2 + 2 H2O  (cytosol)

Heme Degradation
1. Heme oxygenase 1, EC 1.14.99.3
   5 H+ + 3 O2 + 3 NADPH + Protoheme -> 3 H2O + 3 NADP+ + Biliverdin + Fe2+ + Carbon monoxide  (cytosol)
2. Nad(p)h biliverdin reductase, EC 1.3.1.24
   H+ + NADPH + Biliverdin -> NADP+ + Bilirubin  (cytosol)

PHB byosynthesis
1. acetoacetyl CoA reductase, EC 1.1.1.36
   H+ + NADPH + Acetoacetyl-CoA -> NADP+ + (R)-3-Hydroxybutyryl-CoA  (cytosol)
2. PHB synthetasa
   (R)-3-Hydroxybutyryl-CoA + Growing PHB granule -> CoA + PHB granule  (cytosol)

Respiration
1. polyphosphate kinase
   ATP + Diphosphate <-> ADP + Inorganic triphosphate  (cytosol)

Carbon fixation
1. Ribulose-bisphosphate carboxylase, EC 1.13.11, 4.1.1.39
   O2 + D-Ribulose 1,5-bisphosphate -> 2 H+ + 3-Phospho-D-glycerate + 2-Phosphoglycolate  (cytosol)

TCA cycle
1. Pyruvate dehydrogenase (dihydrolipoamide dehydrogenase) reversible, EC 1.8.1, 1.8.1.4
   NAD+ + Dihydrolipoamide <-> H+ + NADH + Lipoamide  (cytosol)

Amino Acid Metabolism
1. puta3, EC 1.2.1.88, 1.5.1.12
   NAD+ + H2O + L-Glutamate 5-semialdehyde -> 2 H+ + NADH + L-Glutamate  (cytosol)

Sulfur Cysteine and methionine metabolism
1. ferredoxin-sulfite reductase, EC 1.8.7.1
   8 H+ + 6 Reduced ferredoxin + Sulfite -> 3 H2O + 6 Oxidized ferredoxin + Hydrogen sulfide  (cytosol)

Nucleotides
1. nucleoside-diphosphate kinase (ATP_dIDP), EC 2.7.4.6
   ATP + dIDP <-> ADP + dITP  (cytosol)
2. sulfate adenylyltransferase, EC 2.7.7.4
   ATP + H+ + Sulfate -> Diphosphate + Adenosine 5'-phosphosulfate  (cytosol)

cyanophycin metabolism
1. Cyanophycinase
   2 H2O + Cyanophycin (multi-Larginyl-poli [L--aspartic acid]) polimer (n+2) -> L-Aspartate + L-Arginine + Cyanophycin (multi-Larginyl-poli [L--aspartic acid]) polimer (n)  (cytosol)
2. Cyanophycin sinthetase
   2 ATP + L-Aspartate + L-Arginine + Cyanophycin (multi-Larginyl-poli [L--aspartic acid]) polimer (n) -> 2 ADP + 2 H+ + 2 Phosphate + Cyanophycin (multi-Larginyl-poli [L--aspartic acid]) polimer (n+2)  (cytosol)

Central Metabolism
1. glycerol-3-phosphate dehydrogenase (FAD), EC 1.1.5.3, 1.1.99.5
   FAD [cytosol] + Glycerol 3-phosphate [cytosol] -> Dihydroxyacetone phosphate [cytosol] + FADH2 [extracellular space]
2. ribulose-bisphosphate carboxylase, EC 4.1.1.39
   CO2 + H2O + D-Ribulose 1,5-bisphosphate -> 2 H+ + 2 3-Phospho-D-glycerate  (cytosol)

Steroid biosynthesis
1. squalene mutase (cyclizing), EC 5.4.99.17
   Squalene -> Diploptene  (cytosol)
2. squalene mutase (cyclizing), EC 4.2.1.129
   H2O + Squalene -> Diplopterol  (cytosol)

Purine metabolism
1. nucleoside-diphosphate kinase (ATP_IDP), EC 2.7.4.6
   ATP + IDP <-> ADP + ITP  (cytosol)
2. adenine phosphoribosyltransferase, EC 2.4.2.7
   Diphosphate + 5-Amino-1-(5-Phospho-D-ribosyl)imidazole-4-carboxamide <-> 5-Phospho-alpha-D-ribose 1-diphosphate + C04051  (cytosol)

Sterol Metabolism
1. Squalene synthase, EC 2.5.1.21
   H+ + NADPH + 2 Farnesyl diphosphate -> NADP+ + 2 Diphosphate + Squalene  (cytosol)

beta-Alanine metabolism
1. beta-Aminopropion aldehyde_NAD+ oxidoreductase
   NAD+ + H2O + beta-Aminopropion aldehyde -> 2 H+ + NADH + beta-Alanine  (cytosol)

Pyridoxine Metabolism
1. pyridoxal oxidase, EC 1.4.3.5
   0.5 O2 + 2 H2O + Ammonium + Pyridoxal <-> 2 Hydrogen peroxide + Pyridoxamine  (cytosol)

NAD Metabolism
1. NMN synthetase, EC 2.4.2.12
   H+ + 5-Phospho-alpha-D-ribose 1-diphosphate + Nicotinamide -> Diphosphate + NMN  (cytosol)
2. NAD synthase (glutamine-hydrolysing), EC 6.3.5.1
   ATP + H2O + L-Glutamine + Deamino-NAD+ -> H+ + NAD+ + Diphosphate + L-Glutamate + AMP  (cytosol)

Pyrimidine metabolism
1. pyruvate kinase(5), EC 2.7.1.40
   H+ + Phosphoenolpyruvate + IDP -> Pyruvate + ITP  (cytosol)
2. dCTP deaminase, EC 3.5.4.13
   H+ + H2O + CTP -> Ammonium + UTP  (cytosol)

Hydrogen production
1. Bidirectional [NiFe] Hydrogenase, EC 1.12.1.3, 1.12.1.5
   H+ + NADPH <-> NADP+ + H2  (cytosol)

Gluconeogenesis
1. pyruvate dehydrogenase (lipoamide), EC 1.2.4.1
   H+ + Pyruvate + Lipoamide -> CO2 + S-Acetyldihydrolipoamide  (cytosol)
2. pyruvate dehydrogenase (dihydrolipoamide) reversible, EC 2.3.1.12, 2.3.1.168
   CoA + S-Acetyldihydrolipoamide <-> Acetyl-CoA + Dihydrolipoamide  (cytosol)

Glycine, serine, alanine, and threonine metabolism
1. aspartate kinase, irreversible
   ATP + L-Aspartate -> ADP + 4-Phospho-L-aspartate  (cytosol)
2. homoserine dehydrogenase (NADH)
   NAD+ + L-Homoserine <-> H+ + NADH + L-Aspartate 4-semialdehyde  (cytosol)

Polyprenyl Metabolism
1. decaprenyl synthase, EC 2.5.1.91
   Farnesyl diphosphate + 7 Isopentenyl diphosphate -> 7 Diphosphate + all trans Decaprenyl diphosphate  (cytosol)
2. undecaprenyl-diphosphate synthase
   Isopentenyl diphosphate + all trans Decaprenyl diphosphate -> Diphosphate + Undecaprenyl diphosphate  (cytosol)

Phenylalanine metabolism
1. Phenylpyruvate_oxygen oxidoreductase (hydroxylating,decarboxylating), EC 1.13.11.27
   O2 + Phenylpyruvate -> CO2 + 2-Hydroxyphenylacetate  (cytosol)

Transport, Outer Membrane
1. Bicarbonate transport via diffusion (extracellular to periplasm)
   Bicarbonate [extracellular space] <-> Bicarbonate [periplasm]

Glycogen and sucrose metabolism
1. sucrose phosphate synthase, EC 2.4.1.14
   D-Fructose 6-phosphate + UDPglucose -> H+ + UDP + Sucrose 6-phosphate  (cytosol)
2. sucrose-phosphate phosphatase, EC 3.1.3.24
   H2O + Sucrose 6-phosphate -> Phosphate + Sucrose  (cytosol)

Tyrosine metabolism
1. 3,4-Dihydroxyphenylethyleneglycol_NAD+ oxidoreductase, EC 1.1.1.1
   H+ + 3,4-Dihydroxymandelaldehyde + NADH <-> 3,4-Dihydroxyphenylethyleneglycol + NAD+  (cytosol)
2. 4-Hydroxyphenylpyruvate_oxygen oxidoreductase, EC 1.13.11.27
   3-(4-Hydroxyphenyl)pyruvate + O2 -> CO2 + Homogentisate  (cytosol)

Cholesterol metabolism
1. farnesyltranstransferase, EC 2.5.1.29
   Farnesyl diphosphate + Isopentenyl diphosphate -> Diphosphate + Geranylgeranyl diphosphate  (cytosol)

Thiamin Biosynthesis
1. thiazole synthesis from xylulose
   Oxidized ferredoxin + L-Cysteine + L-Tyrosine + 1-deoxy-D-xylulose -> H+ + CO2 + H2O + Pyruvate + Ammonium + Reduced ferredoxin + 4-Hydroxy-benzyl alcohol + 4-Methyl-5-(2-hydroxyethyl)-thiazole  (cytosol)

Thiamine metabolism
1. 4-amino-5-hydroxymethyl-2-methylpyrimidine synthetase
   2 H+ + 5-amino-1-(5-phospho-D-ribosyl)imidazole -> Phosphate + 4-Amino-5-hydroxymethyl-2-methylpyrimidine + Glycolaldehyde  (cytosol)

CoA Biosynthesis
1. 4'-Phosphopantothenate:L-cysteine ligase, EC 6.3.2, 6.3.2.5
   ATP + L-Cysteine + D-4'-Phosphopantothenate -> H+ + Diphosphate + AMP + N-((R)-4-Phosphopantothenoyl)-L-cysteine  (cytosol)

Transport, extracellular
1. co transport via diffusion (extracellular to periplasm)
   Carbon monoxide [extracellular space] <-> Carbon monoxide [periplasm]

Urea cycle/amino group metabolism
1. arginase, EC 3.5.3.1
   H2O + L-Arginine -> Urea + Ornithine  (cytosol)

Calvin cycle/Pentose phosphate pathway
1. phosphoribulokinase, EC 2.7.1.19
   ATP + D-Ribulose 5-phosphate -> ADP + H+ + D-Ribulose 1,5-bisphosphate  (cytosol)

Folate biosynthesis
1. dihydroneopterin aldolase
   Dihydroneopterin -> Glycolaldehyde + 2-Amino-4-hydroxy-6-hydroxymethyl-7,8-dihydropteridine  (cytosol)
2. Dihydropteroate synthase
   4-Aminobenzoate + 2-Amino-4-hydroxy-6-hydroxymethyl-7,8-dihydropteridine -> H2O + Dihydropteroate  (cytosol)

Biomass and maintenance functions
1. Nucleoside-triphosphatase (ATP), EC 3.6.1.15, 3.6.1.3, 3.6.1.5
   ATP + H2O -> ADP + Phosphate + H+  (cytosol)

Galactose metabolism
1. UTP-glucose-1-phosphate uridylyltransferase
   H+ + UTP + D-Glucose 1-phosphate <-> Diphosphate + UDPglucose  (cytosol)
2. galactokinase
   ATP + D-Galactose -> ADP + H+ + alpha-D-Galactose 1-phosphate  (cytosol)

IMP Biosynthesis
1. phosphoribosylaminoimidazole carboxylase, EC 4.1.1.21
   CO2 + 5-amino-1-(5-phospho-D-ribosyl)imidazole <-> H+ + 5-amino-1-(5-phospho-D-ribosyl)imidazole-4-carboxylate  (cytosol)

Transport, ABC system
1. Urea transport via ABC system (periplasm)
   ATP [cytosol] + H2O [cytosol] + Urea [periplasm] -> ADP [cytosol] + H+ [cytosol] + Phosphate [cytosol] + Urea [cytosol]

Vitamin B12 metabolism
1. threonine-phosphate decarboxylase
   H+ + L-Threonine O-3-phosphate -> CO2 + D-1-Aminopropan-2-ol O-phosphate  (cytosol)

COA SYNTHESIS
1. pantetheine-phosphate adenylyltransferase
   ATP + H+ + Pantetheine 4'-phosphate <-> Diphosphate + Dephospho-CoA  (cytosol)

Tryptophan metabolism
1. aldehyde dehydrogenase (indole-3-acetaldehyde, NAD), EC 1.2.1.3
   NAD+ + H2O + Indole-3-acetaldehyde -> 2 H+ + NADH + Indole-3-acetate  (cytosol)

Peptidoglycan Metabolism
1. UDP-N-acetylmuramoyl-L-alanyl-D-glutamyl-L-lysyl-D-alanyl-D-alanine synthetase (gamma-glutamate), EC 6.3.2.10
   ATP + D-Alanyl-D-alanine + Reduced ferredoxin + UDP-N-acetylmuramoyl-L-alanyl-gamma-D-glutamyl-L-lysine -> ADP + Phosphate + Oxidized ferredoxin + UDP-N-acetylmuramoyl-L-alanyl-gamma-D-glutamyl-L-lysyl-D-alanyl-D-alanine  (cytosol)

Glutathione metabolism
1. glutathione peridoxase
   Hydrogen peroxide + 2 Reduced glutathione <-> 2 H2O + Oxidized glutathione  (cytosol)
2. glutathione hydralase (periplasmic), EC 3.4.19, 3.4.19.13
   H2O + Reduced glutathione -> L-Glutamate + Cys-Gly  (cytosol)

Glycine and Serine Metabolism
1. phosphoglycerate dehydrogenase reversible, EC 1.1.1.95
   NAD+ + 3-Phospho-D-glycerate -> H+ + NADH + 3-Phosphohydroxypyruvate  (cytosol)
2. glycine hydroxymethyltransferase, reversible, EC 2.1.2.1
   5,6,7,8-Tetrahydrofolate + L-Serine <-> H2O + Glycine + 5,10-Methylenetetrahydrofolate  (cytosol)

Cofactor and Prosthetic Group Biosynthesis, Porphyrin and Chlorophyll Metabolism
1. cobaltochelatase, EC 6.6.1.2
   ATP + H2O + Co2+ + Hydrogenobyrinate a,c diamide -> ADP + 2 H+ + Phosphate + Cob(II)yrinate a,c diamide  (cytosol)

Heme synthesis
1. glutamate-1-semialdehyde aminotransferase
   L-Glutamate 1-semialdehyde -> 5-Amino-4-oxopentanoate  (cytosol)

Inositol phosphate metabolism
1. myo-Inositol-1-phosphate synthase, EC 5.5.1.4
   D-Glucose 6-phosphate -> 1D-myo-Inositol 1-phosphate  (cytosol)

Terpenoid Biosynthesis
1. geranylgeranyl diphosphate reductase, EC 1.3.1.83
   3 H+ + 3 NADPH + Geranylgeranyl diphosphate -> 3 NADP+ + Phytyl diphosphate  (cytosol)

Phenylalanine, tyrosine and tryptophan biosynthesis
1. Anthranilate synthase 2, EC 4.1.3.27
   chorismate + Ammonium -> H+ + Pyruvate + H2O + Anthranilate  (cytosol)

Glycerolipid metabolism
1. D-Glyceraldehyde dehydrogenase, EC 1.2.1.3
   NAD+ + H2O + D-Glyceraldehyde <-> 2 H+ + NADH + (R)-Glycerate  (cytosol)

Phylloquinone biosynthesis
1. demethylphylloquinone methyltransferase, EC 2.1.1.163
   S-Adenosyl-L-methionine + Demethylphylloquinone -> H+ + S-Adenosyl-L-homocysteine + Phylloquinone  (cytosol)

Glycine, serine and threonine metabolism
1. L-serine ammonia-lyase, EC 4.3.1.15, 4.3.1.17, 4.3.1.19
   L-Serine -> Pyruvate + Ammonium  (cytosol)

Methionine and cysteine metabolism
1. serine O-acetyltransferase, irreversible
   Acetyl-CoA + L-Serine -> CoA + O-Acetyl-L-serine  (cytosol)

Purine synthesis
1. phosphoribosylglycinamide synthetase
   ATP + Glycine + 5-Phospho-beta-D-ribosylamine -> ADP + H+ + Phosphate + N1-(5-Phospho-D-ribosyl)glycinamide  (cytosol)
2. phosphoribosylaminoimidazolesuccinocarboxamide synthase
   ATP + L-Aspartate + 5-amino-1-(5-phospho-D-ribosyl)imidazole-4-carboxylate <-> ADP + H+ + Phosphate + (S)-2-[5-Amino-1-(5-phospho-D-ribosyl)imidazole-4-carboxamido]succinate  (cytosol)

UREA CYCLE
1. urease, EC 3.5.1.5
   2 H+ + H2O + Urea -> CO2 + 2 Ammonium  (cytosol)

Photorespiration/Glyoxylate Degredation
1. oxalate decarboxylase, EC 4.1.1.2
   H+ + Oxalate -> CO2 + Formate  (cytosol)

Transport: Thylakoid Membrane
1. O2 transport (diffusion), lumen
   O2 [thylakoid lumen] <-> O2 [cytosol]
2. H2O transport via diffusion (tilacoid)
   H2O [thylakoid lumen] <-> H2O [cytosol]

Aminosugar metabolism
1. UDP-N-acetyl-D-glucosamine 2-epimerase (Hydrolysis), EC 3.2.1.183, 5.1.3.14, 5.1.3.7
   H2O + UDP-N-acetyl-D-glucosamine <-> H+ + UDP + N-Acetyl-D-mannosamine  (cytosol)

Carbohydrate Metabolism
1. Acetolactate decarboxylase, EC 4.1.1.5
   (S)-2-Acetolactate + H+ <-> CO2 + R-Acetoin  (cytosol)